A KEGG organism pathway
Organism: Burkholderia humptydooensis 2002721687 (Prokaryotes > Bacteria > Betaproteobacteria > Burkholderia)
The steps and any description are KEGG's general ones. This genome's genes are matched to them by orthology.

Reactions:
* Isopenicillin N <=> Penicillin N (R04147, EC 5.1.1.17). Catalysed by isopenicillin-N epimerase: BW21_5329.
* Penicillin => 6-Aminopenicillanate. Penicillin + H2O <=> Carboxylate + 6-Aminopenicillanate (R02170, EC 3.5.1.11). Catalysed by penicillin G amidase: BW21_3217.
* Penicillin => Penicilloic acid. Penicillin + H2O <=> Penicilloic acid (R06363, EC 3.5.2.6). Catalysed by beta-lactamase class A: bla (BW21_5448).

Name of this pathway: Penicillin and cephalosporin biosynthesis - Burkholderia humptydooensis 2002721687
KEGG pathway bul00311
Class: Metabolism > Biosynthesis of other secondary metabolites
